Path2Models BMID000000141150: Cyanoamino acid metabolism
Organism: Candidatus Nitrospira defluvii
3 reactions and 12 genes.
The model assigns no subsystems; reactions are grouped by the KEGG pathway of their KEGG reaction, so a group may be only a fragment of its pathway. Arrows are two-way because the pipeline did not curate directions.

- (6R)-5,10-methylenetetrahydrofolate + H2O + glycine <-> L-serine + (6S)-5,6,7,8-tetrahydrofolate in the intracellular. 5,10-Methylenetetrahydrofolate:glycine hydroxymethyltransferase (EC 2.1.2.1), encoded by NIDE0168 or NIDE0320 or NIDE1059 or MetaCyc_GI4U_164_MONOMER.
- H(+) + diphosphate(3-) + AMP + L-asparagine zwitterion <-> NH4(+) + ATP + L-aspartate(1-) in the intracellular. L-aspartate:ammonia ligase (AMP-forming) (EC 6.3.1.1, 6.3.5.4), encoded by NIDE2699 or NIDE2868 or NIDE2995 or NIDE3010 or MetaCyc_GI4U_2651_MONOMER or MetaCyc_GI4U_2819_MONOMER or MetaCyc_GI4U_2939_MONOMER or MetaCyc_GI4U_2954_MONOMER.
- NH4(+) + L-aspartate(1-) <-> L-asparagine zwitterion + H2O in the intracellular. L-Asparagine amidohydrolase (EC 3.5.1.1, 3.5.1.38, 3.5.5.4), encoded by NIDE2699 or NIDE2868 or NIDE2995 or NIDE3010.

Genes: NIDE0168, NIDE0320, NIDE1059, MetaCyc_GI4U_164_MONOMER, NIDE2699, NIDE2868, NIDE2995, NIDE3010, MetaCyc_GI4U_2651_MONOMER, MetaCyc_GI4U_2819_MONOMER, MetaCyc_GI4U_2939_MONOMER, MetaCyc_GI4U_2954_MONOMER